999409.3 (emmamglass/ProbioticsAndWomensHealth): Naphthalene degradation
Organism: [Clostridium] clostridioforme 90B1
5 reactions and 5 genes.
The model file names no subsystems; reactions are grouped by the subsystem or pathway that their identifiers have in BiGG, VMH, KEGG or MetaCyc, so a group may be only a fragment of its pathway.
The model names genes by KEGG entries, such as lacy:A4V08_17660. These are probably homologs, not this organism's own genes.

1. Alcohol:Nad+ Oxidoreductase (rxn31891_c), EC 1.1.1.1
   (2-Naphthyl)methanol + NAD <=> 2-Naphthaldehyde + NADH + H+  (cytosol)
   Genes: lacy:A4V08_17660 or bfr:BF1290 or ock:EXM22_12425 or tuz:TUZN_2066

2. 1-Hydroxymethylnaphthalene:Nad+ Oxidoreductase (rxn04726_c), EC 1.1.1.1
   1-Naphthalenemethanol + NAD <=> 1-Naphthaldehyde + NADH + H+  (cytosol)
   Genes: lacy:A4V08_17660 or bfr:BF1290 or ock:EXM22_12425 or tuz:TUZN_2066

3. Salicylate,Nadh:Oxygen Oxidoreductase (1-Hydroxylating,Decarboxylating) (rxn04748_c), EC 1.14.13.1
   m-Cresotic acid + NADH + O2 + 2 H+ => 4-Methylcatechol + H2O + NAD + CO2  (cytosol)
   Genes: sedi:EBB79_12590

4. Salicylate,Nadh:Oxygen Oxidoreductase (1-Hydroxylating,Decarboxylating) (rxn04724_c), EC 1.14.13.1
   3-Methylsalicylate + NADH + O2 + 2 H+ => 3-Methylcatechol + H2O + NAD + CO2  (cytosol)
   Genes: sedi:EBB79_12590

5. Salicylate,Nadh:Oxygen Oxidoreductase (1-Hydroxylating,Decarboxylating) (rxn04745_c), EC 1.14.13.1
   4-Hydroxymethylsalicylate + NADH + O2 + 2 H+ => 4-Hydroxymethylcatechol + H2O + NAD + CO2  (cytosol)
   Genes: sedi:EBB79_12590

Genes: lacy:A4V08_17660, bfr:BF1290, ock:EXM22_12425, tuz:TUZN_2066, sedi:EBB79_12590